N-Glycan biosynthesis in an organism or community that the file does not name
Subsystem of Skeletal Muscle ['T1(81446)'] (ACabbia/tissueModels-distance), a genome-scale metabolic model of an organism or community that the file does not name. It holds 48 reactions and 18 genes.
The model file names no subsystems; reactions are grouped by the subsystem or pathway that their identifiers have in BiGG, VMH, KEGG or MetaCyc, so a group may be only a fragment of its pathway.

reaction | equation | compartment | EC | gene rule | PMID
GDPmannose:chitobiosyldiphosphodolichol beta-D-mannosyltransferase (uterus) | N,N'-diacetylchitobiosyldiphosphodolichol + GDP-alpha-D-mannose(2-) => GDP(3-) + H+ + beta-D-mannosyldiacetylchitobiosyldiphosphodolichol | cytoplasm | - | - | -
Glycolipid 1,3-alpha-D-mannosyltransferase (uterus) | GDP-alpha-D-mannose(2-) + beta-D-mannosyldiacetylchitobiosyldiphosphodolichol => GDP(3-) + H+ + alpha-D-mannosyl-beta-D-mannosyldiacetylchitobiosyldiphosphodolichol | cytoplasm | - | - | -
Glycolipid 1,6-alpha-D-mannosyltransferase (uterus) | GDP-alpha-D-mannose(2-) + alpha-D-mannosyl-beta-D-mannosyldiacetylchitobiosyldiphosphodolichol => GDP(3-) + H+ + (alpha-D-mannosyl)2-beta-D-mannosyldiacetylchitobiosyldiphosphodolichol | cytoplasm | - | - | -
Glycolipid 1,2-alpha-D-mannosyltransferase (uterus) | GDP-alpha-D-mannose(2-) + (alpha-D-mannosyl)2-beta-D-mannosyldiacetylchitobiosyldiphosphodolichol => GDP(3-) + H+ + (alpha-D-mannosyl)(3)-beta-D-mannosyldiacetylchitobiosyldiphosphodolichol | cytoplasm | - | - | -
Glycolipid 1,2-alpha-D-mannosyltransferase (uterus) | GDP-alpha-D-mannose(2-) + (alpha-D-mannosyl)(3)-beta-D-mannosyldiacetylchitobiosyldiphosphodolichol => GDP(3-) + H+ + (alpha-D-mannosyl)(4)-beta-D-mannosyldiacetylchitobiosyldiphosphodolichol | cytoplasm | - | - | -
m4mpdol flippase | (alpha-D-mannosyl)(4)-beta-D-mannosyldiacetylchitobiosyldiphosphodolichol [cytoplasm] => (alpha-D-mannosyl)(4)-beta-D-mannosyldiacetylchitobiosyldiphosphodolichol [endoplasmic reticulum] | several | - | - | -
dolichyl-phosphate-mannose-glycolipid alpha-mannosyltransferase (uterus) | dolichyl D-mannosyl phosphate + (alpha-D-mannosyl)(4)-beta-D-mannosyldiacetylchitobiosyldiphosphodolichol => dolichyl phosphate(2-) + 2 H+ + (alpha-D-mannosyl)(5)-beta-D-mannosyldiacetylchitobiosyldiphosphodolichol | endoplasmic reticulum | - | - | -
dolichol phosphate flippase (uterus) | dolichyl phosphate(2-) [endoplasmic reticulum] => dolichyl phosphate(2-) [cytoplasm] | several | - | - | -
Dolichyl-phosphate D-mannosyltransferase (uterus) | dolichyl phosphate(2-) + GDP-alpha-D-mannose(2-) + H+ => dolichyl D-mannosyl phosphate + GDP(3-) | cytoplasm | - | - | -
dolichol-phosphate mannose flippase (liver) | dolichyl D-mannosyl phosphate [cytoplasm] => dolichyl D-mannosyl phosphate [endoplasmic reticulum] | several | - | - | -
dolichyl-phosphate-mannose-glycolipid alpha-mannosyltransferase (uterus) | dolichyl D-mannosyl phosphate + (alpha-D-mannosyl)(5)-beta-D-mannosyldiacetylchitobiosyldiphosphodolichol => dolichyl phosphate(2-) + 2 H+ + (alpha-D-mannosyl)(6)-beta-D-mannosyldiacetylchitobiosyldiphosphodolichol | endoplasmic reticulum | - | - | -
dolichyl-phosphate-mannose-glycolipid alpha-mannosyltransferase (uterus) | dolichyl D-mannosyl phosphate + (alpha-D-mannosyl)(6)-beta-D-mannosyldiacetylchitobiosyldiphosphodolichol => dolichyl phosphate(2-) + 2 H+ + (alpha-D-mannosyl)(7)-beta-D-mannosyldiacetylchitobiosyldiphosphodolichol | endoplasmic reticulum | - | - | -
dolichyl-phosphate-mannose-glycolipid alpha-mannosyltransferase (uterus) | dolichyl D-mannosyl phosphate + (alpha-D-mannosyl)(7)-beta-D-mannosyldiacetylchitobiosyldiphosphodolichol => dolichyl phosphate(2-) + 2 H+ + (alpha-D-mannosyl)(8)-beta-D-mannosyldiacetylchitobiosyldiphosphodolichol | endoplasmic reticulum | - | - | -
dolichyl-phosphate-glucose-glycolipid alpha-glucosyltransferase (uterus) | dolichyl beta-D-glucosyl phosphate + (alpha-D-mannosyl)(8)-beta-D-mannosyldiacetylchitobiosyldiphosphodolichol => dolichyl phosphate(2-) + alpha-D-Glucosyl-(alpha-D-mannosyl)8-beta-D-mannosyl-diacetylchitobiosyldiphosphodolichol + 2 H+ | endoplasmic reticulum | - | - | -
dolichyl-phosphate-glucose-glycolipid alpha-glucosyltransferase (uterus) | dolichyl beta-D-glucosyl phosphate + alpha-D-Glucosyl-(alpha-D-mannosyl)8-beta-D-mannosyl-diacetylchitobiosyldiphosphodolichol => dolichyl phosphate(2-) + (alpha-D-Glucosyl)2-(alpha-D-mannosyl)8-beta-D-mannosyl-diacetylchitobiosyldiphosphodolichol + 2 H+ | endoplasmic reticulum | - | - | -
dolichyl-phosphate-glucose-glycolipid alpha-glucosyltransferase (uterus) | dolichyl beta-D-glucosyl phosphate + (alpha-D-Glucosyl)2-(alpha-D-mannosyl)8-beta-D-mannosyl-diacetylchitobiosyldiphosphodolichol => dolichyl phosphate(2-) + (alpha-D-Glucosyl)3-(alpha-D-mannosyl)8-beta-D-mannosyl-diacetylchitobiosyldiphosphodolichol + 2 H+ | endoplasmic reticulum | - | - | -
Dolichyl-diphosphooligosaccharide:protein-L-asparagine oligopolysaccharidotransferase (uterus) | protein-linked asparagine residue (N-glycosylation site) + (alpha-D-Glucosyl)3-(alpha-D-mannosyl)8-beta-D-mannosyl-diacetylchitobiosyldiphosphodolichol => dolichyl diphosphate + (alpha-D-Glucosyl)3-(alpha-D-mannosyl)8-beta-D-mannosyl-diacetylchitobiosyl-L-asparagine (protein) | endoplasmic reticulum | - | - | -
Dolichyl-diphosphate phosphohydrolase, human (uterus) | dolichyl diphosphate + H2O => dolichyl phosphate(2-) + 4 H+ + phosphate | endoplasmic reticulum | - | - | -
mannosyl-oligosaccharide glucosidase, endoplasmic reticulum | (alpha-D-Glucosyl)3-(alpha-D-mannosyl)8-beta-D-mannosyl-diacetylchitobiosyl-L-asparagine (protein) + H2O => (alpha-D-Glucosyl)2-(alpha-D-mannosyl)8-beta-D-mannosyl-diacetylchitobiosyl-L-asparagine (protein) + D-glucopyranose | endoplasmic reticulum | - | HGNC:24862 | -
mannosyl-oligosaccharide glucosidase, endoplasmic reticulum | (alpha-D-Glucosyl)2-(alpha-D-mannosyl)8-beta-D-mannosyl-diacetylchitobiosyl-L-asparagine (protein) + H2O => (alpha-D-Glucosyl)-(alpha-D-mannosyl)8-beta-D-mannosyl-diacetylchitobiosyl-L-asparagine (protein) + D-glucopyranose | endoplasmic reticulum | - | HGNC:4138 and HGNC:941 | -
mannosyl-oligosaccharide glucosidase, endoplasmic reticulum | (alpha-D-Glucosyl)-(alpha-D-mannosyl)8-beta-D-mannosyl-diacetylchitobiosyl-L-asparagine (protein) + H2O => D-glucopyranose + (alpha-D-mannosyl)8-beta-D-mannosyl-diacetylchitobiosyl-L-asparagine (protein) | endoplasmic reticulum | - | HGNC:4138 and HGNC:941 | -
mannosyl-oligosaccharide 1,2-alpha-mannosidase, endoplasmic reticulum | H2O + (alpha-D-mannosyl)8-beta-D-mannosyl-diacetylchitobiosyl-L-asparagine (protein) => (alpha-D-mannosyl)7-beta-D-mannosyl-diacetylchitobiosyl-L-asparagine, isoform B (protein) + D-mannose | endoplasmic reticulum | - | HGNC:6823 | -
m7masnB transport from endoplasmic reticulum to Golgi apparatus | (alpha-D-mannosyl)7-beta-D-mannosyl-diacetylchitobiosyl-L-asparagine, isoform B (protein) [endoplasmic reticulum] => (alpha-D-mannosyl)7-beta-D-mannosyl-diacetylchitobiosyl-L-asparagine, isoform B (protein) [Golgi apparatus] | several | - | - | -
mannosyl-oligosaccharide 1,2-alpha-mannosidase, Golgi apparatus | H2O + (alpha-D-mannosyl)7-beta-D-mannosyl-diacetylchitobiosyl-L-asparagine, isoform B (protein) => (alpha-D-mannosyl)6-beta-D-mannosyl-diacetylchitobiosyl-L-asparagine (protein) + D-mannose | Golgi apparatus | - | HGNC:19080 or HGNC:6821 or HGNC:6822 | -
mannosyl-oligosaccharide 1,2-alpha-mannosidase, Golgi apparatus | H2O + (alpha-D-mannosyl)6-beta-D-mannosyl-diacetylchitobiosyl-L-asparagine (protein) => (alpha-D-mannosyl)5-beta-D-mannosyl-diacetylchitobiosyl-L-asparagine (protein) + D-mannose | Golgi apparatus | - | HGNC:19080 or HGNC:6821 or HGNC:6822 | -
mannosyl-oligosaccharide 1,2-alpha-mannosidase, Golgi apparatus | H2O + (alpha-D-mannosyl)5-beta-D-mannosyl-diacetylchitobiosyl-L-asparagine (protein) => (alpha-D-mannosyl)4-beta-D-mannosyl-diacetylchitobiosyl-L-asparagine (protein) + D-mannose | Golgi apparatus | - | HGNC:19080 or HGNC:6821 or HGNC:6822 | -
alpha-1,3-mannosyl-glycoprotein 2-beta-N-acetylglucosaminyltransferase | (alpha-D-mannosyl)4-beta-D-mannosyl-diacetylchitobiosyl-L-asparagine (protein) + UDP-N-acetyl-alpha-D-glucosamine(2-) => H+ + (N-acetyl-D-glucosaminyl-(alpha-D-mannosyl)4-beta-D-mannosyl-diacetylchitobiosyl)-L-asparagine (protein) + UDP(3-) | Golgi apparatus | - | HGNC:7044 | -
mannosyl-oligosaccharide 1,3-1,6-alpha-mannosidase | 2 H2O + (N-acetyl-D-glucosaminyl-(alpha-D-mannosyl)4-beta-D-mannosyl-diacetylchitobiosyl)-L-asparagine (protein) => 2 D-mannose + (N-acetyl-D-glucosaminyl-(alpha-D-mannosyl)2-beta-D-mannosyl-diacetylchitobiosyl)-L-asparagine (protein) | Golgi apparatus | - | HGNC:6824 or HGNC:6825 | -
alpha-1,6-mannosyl-glycoprotein 2-beta-N-acetylglucosaminyltransferase | (N-acetyl-D-glucosaminyl-(alpha-D-mannosyl)2-beta-D-mannosyl-diacetylchitobiosyl)-L-asparagine (protein) + UDP-N-acetyl-alpha-D-glucosamine(2-) => H+ + ((N-acetyl-D-glucosaminyl)2-(alpha-D-mannosyl)2-beta-D-mannosyl-diacetylchitobiosyl)-L-asparagine (protein) + UDP(3-) | Golgi apparatus | - | HGNC:7045 | -
glycoprotein 6-alpha-L-fucosyltransferase | GDP-L-fucose(2-) + H2O + ((N-acetyl-D-glucosaminyl)2-(alpha-D-mannosyl)2-beta-D-mannosyl-diacetylchitobiosyl)-L-asparagine (protein) => N(4)-{N-acetyl-beta-D-glucosaminyl-(1->2)-alpha-D-mannosyl-(1->3)-[N-acetyl-beta-D-glucosaminyl-(1->2)-alpha-D-mannosyl-(1->6)]-beta-D-mannosyl-(1->4)-N-acetyl-beta-D-glucosaminyl-(1->4)-[alpha-L-fucosyl-(1->6)]-N-acetyl-beta-D-glucosaminyl}-L-asparagine + GDP(3-) + H+ | Golgi apparatus | - | HGNC:4019 | -
beta-N-acetylglucosaminylglycopeptide beta-1,4-galactosyltransferase | N(4)-{N-acetyl-beta-D-glucosaminyl-(1->2)-alpha-D-mannosyl-(1->3)-[N-acetyl-beta-D-glucosaminyl-(1->2)-alpha-D-mannosyl-(1->6)]-beta-D-mannosyl-(1->4)-N-acetyl-beta-D-glucosaminyl-(1->4)-[alpha-L-fucosyl-(1->6)]-N-acetyl-beta-D-glucosaminyl}-L-asparagine + 2 UDP-D-galactose(2-) => H2O + 2 H+ + {[galactosyl-(1,4)-N-Acetyl-glucosaminyl-(1,2)-mannosyl-(1,3)-],[N-acetyl-glucosaminyl-(1,2)-mannosyl-(1,6)-]mannosyl-(1,4)-N-acetyl-glucosaminyl-(1,4)-[fucosyl-(1,6)]-N-acetyl-glucosaminyl}asparagine + 2 UDP(3-) | Golgi apparatus | - | HGNC:924 or HGNC:925 or HGNC:926 or HGNC:928 | -
beta-galactoside alpha-2,6-sialyltransferase | 2 CMP-N-acetyl-beta-neuraminate(2-) + {[galactosyl-(1,4)-N-Acetyl-glucosaminyl-(1,2)-mannosyl-(1,3)-],[N-acetyl-glucosaminyl-(1,2)-mannosyl-(1,6)-]mannosyl-(1,4)-N-acetyl-glucosaminyl-(1,4)-[fucosyl-(1,6)]-N-acetyl-glucosaminyl}asparagine => 2 CMP(2-) + 2 H+ + PA6 | Golgi apparatus | - | HGNC:10860 | -
beta-1,4-mannosyl-glycoprotein 4-beta-N-acetylglucosaminyltransferase | ((N-acetyl-D-glucosaminyl)2-(alpha-D-mannosyl)2-beta-D-mannosyl-diacetylchitobiosyl)-L-asparagine (protein) + UDP-N-acetyl-alpha-D-glucosamine(2-) => H+ + N-Acetyl-beta-D-glucosaminyl-1,2-alpha-D-mannosyl-1,3-(N-acetyl-beta-D-glucosaminyl-1,2-alpha-D-mannosyl-1,6)-(N-acetyl-beta-D-glucosaminyl-1,4)-beta-D-mannosyl-1,4-N-acetyl-beta-D-glucosaminyl-R + UDP(3-) | Golgi apparatus | - | HGNC:7046 | -
mannosyl-oligosaccharide 1,2-alpha-mannosidase, Golgi apparatus | H2O + (alpha-D-mannosyl)7-beta-D-mannosyl-diacetylchitobiosyl-L-asparagine, isoform B (protein) => (alpha-D-mannosyl)6-beta-D-mannosyl-diacetylchitobiosyl-L-asparagine (protein) + D-mannose | Golgi apparatus | - | HGNC:19080 or HGNC:6821 or HGNC:6822 | -
mannosyl-oligosaccharide 1,2-alpha-mannosidase, Golgi apparatus | H2O + (alpha-D-mannosyl)6-beta-D-mannosyl-diacetylchitobiosyl-L-asparagine (protein) => (alpha-D-mannosyl)5-beta-D-mannosyl-diacetylchitobiosyl-L-asparagine (protein) + D-mannose | Golgi apparatus | - | HGNC:19080 or HGNC:6821 or HGNC:6822 | -
mannosyl-oligosaccharide 1,2-alpha-mannosidase, Golgi apparatus | H2O + (alpha-D-mannosyl)5-beta-D-mannosyl-diacetylchitobiosyl-L-asparagine (protein) => (alpha-D-mannosyl)4-beta-D-mannosyl-diacetylchitobiosyl-L-asparagine (protein) + D-mannose | Golgi apparatus | - | HGNC:19080 or HGNC:6821 or HGNC:6822 | -
m8masn transport from ER to Golgi apparatus | (alpha-D-mannosyl)8-beta-D-mannosyl-diacetylchitobiosyl-L-asparagine (protein) [endoplasmic reticulum] => (alpha-D-mannosyl)8-beta-D-mannosyl-diacetylchitobiosyl-L-asparagine (protein) [Golgi apparatus] | several | - | - | -
mannosyl-oligosaccharide 1,2-alpha-mannosidase, Golgi apparatus | H2O + (alpha-D-mannosyl)8-beta-D-mannosyl-diacetylchitobiosyl-L-asparagine (protein) => (alpha-D-mannosyl)7-beta-D-mannosyl-diacetylchitobiosyl-L-asparagine, isoform A (protein) + D-mannose | Golgi apparatus | - | HGNC:19080 or HGNC:6821 or HGNC:6822 | -
mannosyl-oligosaccharide 1,2-alpha-mannosidase, Golgi apparatus | H2O + (alpha-D-mannosyl)7-beta-D-mannosyl-diacetylchitobiosyl-L-asparagine, isoform A (protein) => (alpha-D-mannosyl)6-beta-D-mannosyl-diacetylchitobiosyl-L-asparagine (protein) + D-mannose | Golgi apparatus | - | HGNC:19080 | -
mannosyl-oligosaccharide 1,2-alpha-mannosidase, Golgi apparatus | H2O + (alpha-D-mannosyl)6-beta-D-mannosyl-diacetylchitobiosyl-L-asparagine (protein) => (alpha-D-mannosyl)5-beta-D-mannosyl-diacetylchitobiosyl-L-asparagine (protein) + D-mannose | Golgi apparatus | - | HGNC:19080 | -
mannosyl-oligosaccharide 1,2-alpha-mannosidase, Golgi apparatus | H2O + (alpha-D-mannosyl)5-beta-D-mannosyl-diacetylchitobiosyl-L-asparagine (protein) => (alpha-D-mannosyl)4-beta-D-mannosyl-diacetylchitobiosyl-L-asparagine (protein) + D-mannose | Golgi apparatus | - | HGNC:19080 or HGNC:6821 or HGNC:6822 | -
mannosyl-oligosaccharide 1,2-alpha-mannosidase, Golgi apparatus | H2O + (alpha-D-mannosyl)8-beta-D-mannosyl-diacetylchitobiosyl-L-asparagine (protein) => (alpha-D-mannosyl)7-beta-D-mannosyl-diacetylchitobiosyl-L-asparagine, isoform C (protein) + D-mannose | Golgi apparatus | - | HGNC:19080 or HGNC:6821 or HGNC:6822 | -
mannosyl-oligosaccharide 1,2-alpha-mannosidase, Golgi apparatus | H2O + (alpha-D-mannosyl)7-beta-D-mannosyl-diacetylchitobiosyl-L-asparagine, isoform C (protein) => (alpha-D-mannosyl)6-beta-D-mannosyl-diacetylchitobiosyl-L-asparagine (protein) + D-mannose | Golgi apparatus | - | HGNC:19080 or HGNC:6821 or HGNC:6822 | -
mannosyl-oligosaccharide 1,2-alpha-mannosidase, Golgi apparatus | H2O + (alpha-D-mannosyl)6-beta-D-mannosyl-diacetylchitobiosyl-L-asparagine (protein) => (alpha-D-mannosyl)5-beta-D-mannosyl-diacetylchitobiosyl-L-asparagine (protein) + D-mannose | Golgi apparatus | - | HGNC:19080 or HGNC:6821 or HGNC:6822 | -
UDP-GlcNAc:dolichol-phosphate GlcNAc phosphotransferase (uterus) | dolichyl phosphate(2-) + 2 H+ + UDP-N-acetyl-alpha-D-glucosamine(2-) => N-acetyl-D-glucosaminyldiphosphodolichol + UMP(2-) | cytoplasm | - | - | -
UDP-GlcNAc:N-acetyl-D-glucosaminyl diphosphodolichol N-acetyl-D-glucosaminyltransferase (uterus) | N-acetyl-D-glucosaminyldiphosphodolichol + UDP-N-acetyl-alpha-D-glucosamine(2-) => N,N'-diacetylchitobiosyldiphosphodolichol + H+ + UDP(3-) | cytoplasm | - | - | -
UDPglucose:dolichyl-phosphate beta-D-glucosyltransferase (uterus) | dolichyl phosphate(2-) + H+ + UDP-D-glucose(2-) => dolichyl beta-D-glucosyl phosphate + UDP(3-) | cytoplasm | - | - | -
Dolichyl beta-D-glucosyl phosphate flippase (liver) | dolichyl beta-D-glucosyl phosphate [cytoplasm] => dolichyl beta-D-glucosyl phosphate [endoplasmic reticulum] | several | - | - | -